Pathway: Fatty acid metabolism - Clostridium autoethanogenum
KEGG pathway cah01212
Organism: Clostridium autoethanogenum (Prokaryotes > Bacteria > Clostridia > Clostridium)
Derived from the reference map by orthology, which does not show that the pathway is active here.
Class: Pathway map

Fatty acid biosynthesis, elongation (module M00083, complete in this genome)
1) Acetyl-[acyl-carrier protein] + Malonyl-[acyl-carrier protein] => Acetoacetyl-[acp]. Acetyl-[acyl-carrier protein] + Malonyl-[acyl-carrier protein] <=> Acetoacetyl-[acp] + CO2 + Acyl-carrier protein (R04355, EC 2.3.1.179). Catalysed by 3-oxoacyl-[acyl-carrier-protein] synthase II: fabF (CAETHG_2045).
2) Acetoacetyl-[acp] => (3R)-3-Hydroxybutanoyl-[acyl-carrier protein]. (3R)-3-Hydroxybutanoyl-[acyl-carrier protein] + NADP+ <=> Acetoacetyl-[acp] + NADPH + H+ (R04533, EC 1.1.1.100). Catalysed by 3-oxoacyl-[acyl-carrier protein] reductase: CAETHG_0914, fabG (CAETHG_1392), fabG (CAETHG_2046).
3) (3R)-3-Hydroxybutanoyl-[acyl-carrier protein] => But-2-enoyl-[acyl-carrier protein]. (3R)-3-Hydroxybutanoyl-[acyl-carrier protein] <=> But-2-enoyl-[acyl-carrier protein] + H2O (R04428, EC 4.2.1.59). Catalysed by 3-hydroxyacyl-[acyl-carrier-protein] dehydratase: fabZ (CAETHG_2043).
4) But-2-enoyl-[acyl-carrier protein] => Butyryl-[acp]. Butyryl-[acp] + NAD+ <=> But-2-enoyl-[acyl-carrier protein] + NADH + H+ (R04429, EC 1.3.1.9). Catalysed by enoyl-[acyl-carrier protein] reductase II: fabK (CAETHG_2049).
5) Butyryl-[acp] + Malonyl-[acyl-carrier protein] => 3-Oxohexanoyl-[acp]. Butyryl-[acp] + Malonyl-[acyl-carrier protein] <=> 3-Oxohexanoyl-[acp] + CO2 + Acyl-carrier protein (R04952, EC 2.3.1.179). Catalysed by 3-oxoacyl-[acyl-carrier-protein] synthase II: fabF.
6) 3-Oxohexanoyl-[acp] => (3R)-3-Hydroxyhexanoyl-[acyl-carrier protein]. (3R)-3-Hydroxyhexanoyl-[acyl-carrier protein] + NADP+ <=> 3-Oxohexanoyl-[acp] + NADPH + H+ (R04953, EC 1.1.1.100). Catalysed by 3-oxoacyl-[acyl-carrier protein] reductase: CAETHG_0914, fabG.
7) (3R)-3-Hydroxyhexanoyl-[acyl-carrier protein] => trans-Hex-2-enoyl-[acp]. (3R)-3-Hydroxyhexanoyl-[acyl-carrier protein] <=> trans-Hex-2-enoyl-[acp] + H2O (R04954, EC 4.2.1.59). Catalysed by 3-hydroxyacyl-[acyl-carrier-protein] dehydratase: fabZ.
8) trans-Hex-2-enoyl-[acp] => Hexanoyl-[acp]. Hexanoyl-[acp] + NAD+ <=> trans-Hex-2-enoyl-[acp] + NADH + H+ (R04955, EC 1.3.1.9). Catalysed by enoyl-[acyl-carrier protein] reductase II: fabK.
9) Hexanoyl-[acp] + Malonyl-[acyl-carrier protein] => 3-Oxooctanoyl-[acp]. Hexanoyl-[acp] + Malonyl-[acyl-carrier protein] <=> 3-Oxooctanoyl-[acp] + CO2 + Acyl-carrier protein (R04957, EC 2.3.1.179). Catalysed by 3-oxoacyl-[acyl-carrier-protein] synthase II: fabF.
10) 3-Oxooctanoyl-[acp] => (3R)-3-Hydroxyoctanoyl-[acyl-carrier protein]. (3R)-3-Hydroxyoctanoyl-[acyl-carrier protein] + NADP+ <=> 3-Oxooctanoyl-[acp] + NADPH + H+ (R04536, EC 1.1.1.100). Catalysed by 3-oxoacyl-[acyl-carrier protein] reductase: CAETHG_0914, fabG.
11) (3R)-3-Hydroxyoctanoyl-[acyl-carrier protein] => trans-Oct-2-enoyl-[acp]. (3R)-3-Hydroxyoctanoyl-[acyl-carrier protein] <=> trans-Oct-2-enoyl-[acp] + H2O (R04537, EC 4.2.1.59). Catalysed by 3-hydroxyacyl-[acyl-carrier-protein] dehydratase: fabZ.
12) trans-Oct-2-enoyl-[acp] => Octanoyl-[acp]. Octanoyl-[acp] + NAD+ <=> trans-Oct-2-enoyl-[acp] + NADH + H+ (R04958, EC 1.3.1.9). Catalysed by enoyl-[acyl-carrier protein] reductase II: fabK.
13) Octanoyl-[acp] + Malonyl-[acyl-carrier protein] => 3-Oxodecanoyl-[acp]. Octanoyl-[acp] + Malonyl-[acyl-carrier protein] <=> 3-Oxodecanoyl-[acp] + CO2 + Acyl-carrier protein (R04960, EC 2.3.1.179). Catalysed by 3-oxoacyl-[acyl-carrier-protein] synthase II: fabF.
14) 3-Oxodecanoyl-[acp] => (3R)-3-Hydroxydecanoyl-[acyl-carrier protein]. (3R)-3-Hydroxydecanoyl-[acyl-carrier protein] + NADP+ <=> 3-Oxodecanoyl-[acp] + NADPH (R04534, EC 1.1.1.100). Catalysed by 3-oxoacyl-[acyl-carrier protein] reductase: CAETHG_0914, fabG.
15) (3R)-3-Hydroxydecanoyl-[acyl-carrier protein] => trans-Dec-2-enoyl-[acp]. (3R)-3-Hydroxydecanoyl-[acyl-carrier protein] <=> trans-Dec-2-enoyl-[acp] + H2O (R04535, EC 4.2.1.59). Catalysed by 3-hydroxyacyl-[acyl-carrier-protein] dehydratase: fabZ.
16) trans-Dec-2-enoyl-[acp] => Decanoyl-[acp]. Decanoyl-[acp] + NAD+ <=> trans-Dec-2-enoyl-[acp] + NADH + H+ (R04961, EC 1.3.1.9). Catalysed by enoyl-[acyl-carrier protein] reductase II: fabK.
17) Decanoyl-[acp] + Malonyl-[acyl-carrier protein] => 3-Oxododecanoyl-[acp]. Decanoyl-[acp] + Malonyl-[acyl-carrier protein] <=> 3-Oxododecanoyl-[acp] + CO2 + Acyl-carrier protein (R04963, EC 2.3.1.179). Catalysed by 3-oxoacyl-[acyl-carrier-protein] synthase II: fabF.
18) 3-Oxododecanoyl-[acp] => (3R)-3-Hydroxydodecanoyl-[acyl-carrier protein]. (3R)-3-Hydroxydodecanoyl-[acyl-carrier protein] + NADP+ <=> 3-Oxododecanoyl-[acp] + NADPH + H+ (R04964, EC 1.1.1.100). Catalysed by 3-oxoacyl-[acyl-carrier protein] reductase: CAETHG_0914, fabG.
19) (3R)-3-Hydroxydodecanoyl-[acyl-carrier protein] => trans-Dodec-2-enoyl-[acp]. (3R)-3-Hydroxydodecanoyl-[acyl-carrier protein] <=> trans-Dodec-2-enoyl-[acp] + H2O (R04965, EC 4.2.1.59). Catalysed by 3-hydroxyacyl-[acyl-carrier-protein] dehydratase: fabZ.
20) trans-Dodec-2-enoyl-[acp] => Dodecanoyl-[acyl-carrier protein]. Dodecanoyl-[acyl-carrier protein] + NAD+ <=> trans-Dodec-2-enoyl-[acp] + NADH + H+ (R04724, EC 1.3.1.9). Catalysed by enoyl-[acyl-carrier protein] reductase II: fabK.
21) Dodecanoyl-[acyl-carrier protein] + Malonyl-[acyl-carrier protein] => 3-Oxotetradecanoyl-[acp]. Dodecanoyl-[acyl-carrier protein] + Malonyl-[acyl-carrier protein] <=> 3-Oxotetradecanoyl-[acp] + CO2 + Acyl-carrier protein (R04726, EC 2.3.1.179). Catalysed by 3-oxoacyl-[acyl-carrier-protein] synthase II: fabF.
22) 3-Oxotetradecanoyl-[acp] => (3R)-3-Hydroxytetradecanoyl-[acyl-carrier protein]. (3R)-3-Hydroxytetradecanoyl-[acyl-carrier protein] + NADP+ <=> 3-Oxotetradecanoyl-[acp] + NADPH + H+ (R04566, EC 1.1.1.100). Catalysed by 3-oxoacyl-[acyl-carrier protein] reductase: CAETHG_0914, fabG.
23) (3R)-3-Hydroxytetradecanoyl-[acyl-carrier protein] => trans-Tetradec-2-enoyl-[acp]. (3R)-3-Hydroxytetradecanoyl-[acyl-carrier protein] <=> trans-Tetradec-2-enoyl-[acp] + H2O (R04568, EC 4.2.1.59). Catalysed by 3-hydroxyacyl-[acyl-carrier-protein] dehydratase: fabZ.
24) trans-Tetradec-2-enoyl-[acp] => Tetradecanoyl-[acp]. Tetradecanoyl-[acp] + NAD+ <=> trans-Tetradec-2-enoyl-[acp] + NADH + H+ (R04966, EC 1.3.1.9). Catalysed by enoyl-[acyl-carrier protein] reductase II: fabK.
25) Tetradecanoyl-[acp] + Malonyl-[acyl-carrier protein] => 3-Oxohexadecanoyl-[acp]. Tetradecanoyl-[acp] + Malonyl-[acyl-carrier protein] <=> 3-Oxohexadecanoyl-[acp] + CO2 + Acyl-carrier protein (R04968, EC 2.3.1.179). Catalysed by 3-oxoacyl-[acyl-carrier-protein] synthase II: fabF.
26) 3-Oxohexadecanoyl-[acp] => (3R)-3-Hydroxypalmitoyl-[acyl-carrier protein]. (3R)-3-Hydroxypalmitoyl-[acyl-carrier protein] + NADP+ <=> 3-Oxohexadecanoyl-[acp] + NADPH + H+ (R04543, EC 1.1.1.100). Catalysed by 3-oxoacyl-[acyl-carrier protein] reductase: CAETHG_0914, fabG.
27) (3R)-3-Hydroxypalmitoyl-[acyl-carrier protein] => trans-Hexadec-2-enoyl-[acp]. (3R)-3-Hydroxypalmitoyl-[acyl-carrier protein] <=> trans-Hexadec-2-enoyl-[acp] + H2O (R04544, EC 4.2.1.59). Catalysed by 3-hydroxyacyl-[acyl-carrier-protein] dehydratase: fabZ.
28) trans-Hexadec-2-enoyl-[acp] => Hexadecanoyl-[acp]. Hexadecanoyl-[acp] + NAD+ <=> trans-Hexadec-2-enoyl-[acp] + NADH + H+ (R04969, EC 1.3.1.9). Catalysed by enoyl-[acyl-carrier protein] reductase II: fabK.

Fatty acid biosynthesis, initiation (module M00082, partly present)
1) Acetyl-CoA => Malonyl-CoA. ATP + Acetyl-CoA + HCO3- <=> ADP + Orthophosphate + Malonyl-CoA (R00742, EC 6.4.1.2). Catalysed by acetyl-CoA carboxylase, biotin carboxylase subunit: CAETHG_2042; acetyl-CoA carboxylase carboxyl transferase subunit alpha: CAETHG_2040; acetyl-CoA carboxylase carboxyl transferase subunit beta: accD (CAETHG_2041); acetyl-CoA carboxylase biotin carboxyl carrier protein: accB (CAETHG_2044).
2) Malonyl-CoA => Malonyl-[acyl-carrier protein]. Reaction R01626. No gene is listed for this step.
3) From the substrate of step 1: Acetyl-CoA => Acetyl-[acyl-carrier protein]. Reaction R01624. No gene is listed for this step.
4) Acetyl-[acyl-carrier protein] + Malonyl-[acyl-carrier protein] => Acetoacetyl-[acp]. Reaction R04355 (fabF), as in step 1 of module M00083.
Alternative to steps 3-4: Acetyl-CoA + Malonyl-[acyl-carrier protein] => Acetoacetyl-[acp]. Acetyl-CoA + Malonyl-[acyl-carrier protein] <=> Acetoacetyl-[acp] + CoA + CO2 (R10707, EC 2.3.1.180). Catalysed by 3-oxoacyl-[acyl-carrier-protein] synthase III: CAETHG_2050.

Further reactions
3-Oxohexanoyl-CoA <=> Butanoyl-CoA + Acetyl-CoA. Acetyl-CoA + Butanoyl-CoA <=> CoA + 3-Oxohexanoyl-CoA (R01177, EC 2.3.1.9). Catalysed by acetyl-CoA C-acetyltransferase: CAETHG_0427.
Acetoacetyl-CoA <=> Acetyl-CoA. 2 Acetyl-CoA <=> CoA + Acetoacetyl-CoA (R00238, EC 2.3.1.9). Catalysed by acetyl-CoA C-acetyltransferase: CAETHG_0427.
Hexadecanoyl-[acp] => 3-Oxostearoyl-[acp]. Hexadecanoyl-[acp] + Malonyl-[acyl-carrier protein] <=> 3-Oxostearoyl-[acp] + Acyl-carrier protein + CO2 (R07762, EC 2.3.1.179). Catalysed by 3-oxoacyl-[acyl-carrier-protein] synthase II: fabF.
3-Oxostearoyl-[acp] => (3R)-3-Hydroxyoctadecanoyl-[acyl-carrier protein]. 3-Oxostearoyl-[acp] + NADPH + H+ <=> (3R)-3-Hydroxyoctadecanoyl-[acyl-carrier protein] + NADP+ (R07763, EC 1.1.1.100). Catalysed by 3-oxoacyl-[acyl-carrier protein] reductase: CAETHG_0914, fabG.
(3R)-3-Hydroxyoctadecanoyl-[acyl-carrier protein] => (2E)-Octadecenoyl-[acp]. (3R)-3-Hydroxyoctadecanoyl-[acyl-carrier protein] <=> (2E)-Octadecenoyl-[acp] + H2O (R07764, EC 2.3.1.-, 4.2.1.-). Catalysed by 3-hydroxyacyl-[acyl-carrier-protein] dehydratase: fabZ.
(2E)-Octadecenoyl-[acp] => Octadecanoyl-[acyl-carrier protein]. (2E)-Octadecenoyl-[acp] + NADH + H+ <=> Octadecanoyl-[acyl-carrier protein] + NAD+ (R07765, EC 1.3.1.9). Catalysed by enoyl-[acyl-carrier protein] reductase II: fabK.

Modules complete in this genome
Fatty acid biosynthesis, elongation (M00083)
